coenzyme A biosynthesis I (prokaryotic) in an organism or community that the file does not name
Subsystem of GCA_000297775.1 (dienerlab/2026_strain_course), a genome-scale metabolic model of an organism or community that the file does not name. It holds 4 reactions and 2 genes.

reaction | equation | compartment | EC | gene rule | PMID
(R)-4'-Phosphopantothenate:L-cysteine ligase | CTP + L-Cysteine + 4-phosphopantothenate → PPi + 2 H+ + CMP + (R)-4'-Phosphopantothenoyl-L-cysteine | cytosol | 6.3.2.5 | JH815517_1_30 | -
N-[(R)-4'-Phosphopantothenoyl]-L-cysteine carboxy-lyase | H+ + (R)-4'-Phosphopantothenoyl-L-cysteine → CO2 + Phosphopantetheine | cytosol | 4.1.1.36 | JH815517_1_30 | -
ATP:pantetheine-4'-phosphate adenylyltransferase | ATP + Phosphopantetheine ⇌ PPi + Dephospho-CoA | cytosol | 2.7.7.3 | JH815514_1_167 | -
(R)-4'-Phosphopantothenate:L-cysteine ligase | ATP + L-Cysteine + 4-phosphopantothenate → PPi + 2 H+ + AMP + (R)-4'-Phosphopantothenoyl-L-cysteine | cytosol | 6.3.2.5 | JH815517_1_30 | -

Genes: JH815514_1_167, JH815517_1_30